Glycerol and Glycerol-3-phosphate Uptake and Utilization in an organism or community that the file does not name
Subsystem of AAA041L13Balanced (celawson87/reverseEcology), a genome-scale metabolic model of an organism or community that the file does not name. It holds 4 reactions and 2 genes.

- H2O + Glycerophosphoethanolamine -> Glycerol-3-phosphate + Aminoethanol in the cytoplasm. sn-Glycero-3-phosphoethanolamine glycerophosphohydrolase (EC 3.1.4.2, 3.1.4.46), encoded by kb|g.236169.CDS.881.
- H2O [cytoplasm] + ATP [cytoplasm] + Glycerol-3-phosphate [extracellular] -> H+ [cytoplasm] + Phosphate [cytoplasm] + ADP [cytoplasm] + Glycerol-3-phosphate [cytoplasm]. sn-Glycerol ABC transport (EC 3.6.3.20, 7.6.2.j), encoded by kb|g.236169.CDS.203.
- H2O + Glycerophosphoglycerol -> Glycerol-3-phosphate + Glycerol in the cytoplasm. Glycerophosphodiester phosphodiesterase (Glycerophosphoglycerol) (EC 3.1.4.46), encoded by kb|g.236169.CDS.881.
- H2O + Glycerophosphocholine -> Glycerol-3-phosphate + Choline in the cytoplasm. sn-Glycero-3-phosphocholine glycerophosphohydrolase (EC 3.1.4.2, 3.1.4.46), encoded by kb|g.236169.CDS.881.